One subsystem of Shewanella_baltica_S15_bc12__testmultiplegenomes_RAST_fbamodel_SEED_model (TheMEMOLab/SalmonMicrobialGenomeAtlas_SMGA), a genome-scale metabolic model of Shewanella baltica: 14 reactions and 18 genes.
The model file names no subsystems; reactions are grouped by the subsystem or pathway that their identifiers have in BiGG, VMH, KEGG or MetaCyc, so a group may be only a fragment of its pathway.

1. 5 6 7 8 tetrahydrobiopterin NAD plus oxidoreductase, EC 1.5.1.34, 1.6.99.7
   NADH + H+ + Dihydrobiopterin ⇌ NAD + Tetrahydrobiopterin  (cytosol_0)
   Genes: Shewanella_baltica_S15_bc12__testmultiplegenomes.RAST.CDS.3572

2. 5 6 7 8 tetrahydrobiopterin NADP plus oxidoreductase, EC 1.5.1.34
   NADPH + H+ + Dihydrobiopterin ⇌ NADP + Tetrahydrobiopterin  (cytosol_0)
   Genes: Shewanella_baltica_S15_bc12__testmultiplegenomes.RAST.CDS.3572

3. chorismate:L-glutamine aminotransferase, EC 2.6.1.85
   L-Glutamine + Chorismate ⇌ L-Glutamate + ADC  (cytosol_0)
   Genes: Shewanella_baltica_S15_bc12__testmultiplegenomes.RAST.CDS.595 or Shewanella_baltica_S15_bc12__testmultiplegenomes.RAST.CDS.2027

4. 7,8-dihydropteroate:L-glutamate ligase (ADP-forming), EC 6.3.2.12, 6.3.2.17
   ATP + L-Glutamate + Dihydropteroate → ADP + Phosphate + H+ + Dihydrofolate  (cytosol_0)
   Genes: Shewanella_baltica_S15_bc12__testmultiplegenomes.RAST.CDS.2849 and Shewanella_baltica_S15_bc12__testmultiplegenomes.RAST.CDS.2849

5. 4-amino-4-deoxychorismate pyruvate-lyase, EC 4.1.3.38
   ADC → Pyruvate + H+ + ABEE  (cytosol_0)
   Genes: Shewanella_baltica_S15_bc12__testmultiplegenomes.RAST.CDS.2561

6. 2 amino 4 hydroxy 6 hydroxymethyl 7 8 dihydropteridine diphosphate 4 aminobenzoate 2 amino 4 hydroxydihydropteridine 6 methenyltransferase, EC 2.5.1.15
   ABEE + 2-Amino-4-hydroxy-6-hydroxymethyl-7-8-dihydropteridinediphosphate → PPi + H+ + Dihydropteroate  (cytosol_0)
   Genes: Shewanella_baltica_S15_bc12__testmultiplegenomes.RAST.CDS.1073 or (Shewanella_baltica_S15_bc12__testmultiplegenomes.RAST.CDS.3303 or Shewanella_baltica_S15_bc12__testmultiplegenomes.RAST.CDS.3679)

7. 2 amino 4 hydroxy 6 hydroxymethyl 7 8 dihydropteridine 4 aminobenzoate 2 amino 4 hydroxydihydropteridine 6 methenyltransferase, EC 2.5.1.15
   ABEE + 6-hydroxymethyl dihydropterin ⇌ H2O + Dihydropteroate  (cytosol_0)
   Genes: Shewanella_baltica_S15_bc12__testmultiplegenomes.RAST.CDS.1073 or (Shewanella_baltica_S15_bc12__testmultiplegenomes.RAST.CDS.3303 or Shewanella_baltica_S15_bc12__testmultiplegenomes.RAST.CDS.3679)

8. GTP 8 9 hydrolase, EC 3.5.4.16
   H2O + GTP → Formamidopyrimidine nucleoside triphosphate  (cytosol_0)
   Genes: Shewanella_baltica_S15_bc12__testmultiplegenomes.RAST.CDS.4249

9. formamidopyrimidine nucleoside triphosphate amidohydrolase, EC 3.5.4.16
   H2O + Formamidopyrimidine nucleoside triphosphate ⇌ Formate + H+ + 2,5-Diaminopyrimidine nucleoside triphosphate  (cytosol_0)
   Genes: Shewanella_baltica_S15_bc12__testmultiplegenomes.RAST.CDS.4249

10. 2 5 Diaminopyrimidine nucleoside triphosphate mutase, EC 3.5.4.16
   2,5-Diaminopyrimidine nucleoside triphosphate ⇌ 2,5-Diamino-6-(5'-triphosphoryl-3',4'-trihydroxy-2'-oxopentyl)- amino-4-oxopyrimidine  (cytosol_0)
   Genes: Shewanella_baltica_S15_bc12__testmultiplegenomes.RAST.CDS.4249

11. 2 Amino 4 hydroxy 6 erythro 1 2 3 trihydroxypropyl dihydropteridine triphosphate hydrolase, EC 3.5.4.16
   2,5-Diamino-6-(5'-triphosphoryl-3',4'-trihydroxy-2'-oxopentyl)- amino-4-oxopyrimidine → H2O + 7,8-Dihydroneopterin 3'-triphosphate  (cytosol_0)
   Genes: (Shewanella_baltica_S15_bc12__testmultiplegenomes.RAST.CDS.2567 or Shewanella_baltica_S15_bc12__testmultiplegenomes.RAST.CDS.2568) or Shewanella_baltica_S15_bc12__testmultiplegenomes.RAST.CDS.4249

12. 2 Amino 4 hydroxy 6 erythro 1 2 3 trihydroxypropyl dihydropteridine triphosphate phosphohydrolase alkaline optimum, EC 3.1.3.1
   3 H2O + 7,8-Dihydroneopterin 3'-triphosphate → 3 Phosphate + 3 H+ + Dihydroneopterin  (cytosol_0)
   Genes: (Shewanella_baltica_S15_bc12__testmultiplegenomes.RAST.CDS.3882 or Shewanella_baltica_S15_bc12__testmultiplegenomes.RAST.CDS.3883 or Shewanella_baltica_S15_bc12__testmultiplegenomes.RAST.CDS.4445 or Shewanella_baltica_S15_bc12__testmultiplegenomes.RAST.CDS.3720 or Shewanella_baltica_S15_bc12__testmultiplegenomes.RAST.CDS.2473) or Shewanella_baltica_S15_bc12__testmultiplegenomes.RAST.CDS.712

13. 2 amino 4 hydroxy 6 D erythro 1 2 3 trihydroxypropyl 7 8 dihydropteridine glycolaldehyde lyase, EC 4.1.2.25
   Dihydroneopterin ⇌ Glycolaldehyde + 6-hydroxymethyl dihydropterin  (cytosol_0)
   Genes: Shewanella_baltica_S15_bc12__testmultiplegenomes.RAST.CDS.3304

14. ATP 2 amino 4 hydroxy 6 hydroxymethyl 7 8 dihydropteridine 6 pyrophosphotransferase, EC 2.7.6.3
   ATP + 6-hydroxymethyl dihydropterin → AMP + H+ + 2-Amino-4-hydroxy-6-hydroxymethyl-7-8-dihydropteridinediphosphate  (cytosol_0)
   Genes: Shewanella_baltica_S15_bc12__testmultiplegenomes.RAST.CDS.3303 or Shewanella_baltica_S15_bc12__testmultiplegenomes.RAST.CDS.3679

Subsystem: Folate biosynthesis